Histidine metabolism in Homo sapiens
Subsystem of blankName (saracardoso/Metabolic_Models), a genome-scale metabolic model of Homo sapiens. It holds 15 reactions and 45 genes.

1. MAR04658, EC 2.1.2.5
   5-formiminotetrahydrofolate + glutamate -> H+ + N-formimino-L-glutamate + THF  (cytosol)
   Genes: FTCD
   Evidence: PMID 10773664, 13672973, 14697341, 15272307, 7050870, 9677387 Closed in the default model.

2. Formation of homocarnosine (MAR04606), EC 6.3.2.11
   4-aminobutyrate + ATP + histidine -> AMP + H+ + homocarnosine + PPi  (cytosol)
   Genes: CARNS1
   Evidence: PMID 448355, 487087 Closed in the default model.

3. Hydrolysis of homocarnosine (MAR04607), EC 3.4.13.18, 3.4.13.20
   H2O + homocarnosine -> 4-aminobutyrate + histidine  (cytosol)
   Genes: CNDP2 or CNDP1
   Evidence: PMID 2334521, 4026801

4. MAR04428, EC 4.1.1.22, 4.1.1.28
   H+ + histidine -> CO2 + histamine  (cytosol)
   Genes: DDC or HDC
   Evidence: PMID 11513473, 6778871 Closed in the default model.

5. MAR04429, EC 2.1.1.8
   histamine + SAM -> H+ + N-methylhistamine + SAH  (cytosol)
   Genes: HNMT

6. MAR04430, EC 1.4.3.4
   H2O + N-methylhistamine + O2 -> H+ + H2O2 + methylimidazole-acetaldehyde + NH3  (cytosol)
   Genes: AOC1 or MAOB or AOC3 or AOC2 or MAOA

7. MAR04431, EC 1.2.1.5
   H2O + methylimidazole-acetaldehyde + NAD+ -> 2 H+ + methylimidazoleacetic acid + NADH  (cytosol)
   Genes: ALDH3B1 or ALDH3A1 or ALDH3B2 or ALDH1A3

8. MAR08783, EC 1.4.3.6, 1.4.3.21, 1.4.3.22
   H2O + histamine + O2 -> H+ + H2O2 + imidazole-4-acetaldehyde + NH3  (cytosol)
   Genes: AOC1 or AOC3 or AOC2

9. MAR08784, EC 1.2.1.3
   H2O + imidazole-4-acetaldehyde + NAD+ -> 2 H+ + imidazole-4-acetate + NADH  (cytosol)
   Genes: ALDH3A2 or ALDH2 or ALDH1B1 or ALDH9A1 or ALDH7A1

10. MAR04437, EC 4.3.1.3
   histidine -> H+ + NH3 + urocanate  (cytosol)
   Genes: HAL
   Evidence: PMID 9432011

11. MAR04712, EC 4.2.1.49
   H2O + urocanate -> 4-imidazolone-5-propanoate  (cytosol)
   Genes: UROC1
   Evidence: PMID 14702039 Closed in the default model.

12. MAR04660, EC 3.5.2.7
   4-imidazolone-5-propanoate + H2O -> H+ + N-formimino-L-glutamate  (cytosol)
   Genes: AMDHD1
   Evidence: PMID 13739526, 13914653 Closed in the default model.

13. Formation of Methyl-Histidine (MAR09939), EC 2.1.1.-
   histidine + SAM <-> H+ + SAH + 3-Methylhistidine  (cytosol)
   Evidence: PMID 21962087

14. MAR05338, EC 2.3.1.199
   acetyl-CoA + S-[2-carboxy-1-(1H-imidazol-4-yl)ethyl]-L-cysteine -> CoA + H+ + N-acetyl-S-[2-carboxy-1-(1H-imidazol-4-yl)ethyl]-L-cysteine  (cytosol)
   Genes: ELOVL5 or ELOVL1 or ELOVL4 or ELOVL3 or ELOVL7 or ELOVL6 or ELOVL2
   Evidence: PMID 8898873, 11669511 Closed in the default model.

15. MAR05339, EC 3.5.1.-
   H2O + N-acetyl-S-[2-carboxy-1-(1H-imidazol-4-yl)ethyl]-L-cysteine -> acetate + S-[2-carboxy-1-(1H-imidazol-4-yl)ethyl]-L-cysteine  (cytosol)
   Genes: SIRT2 or SIRT6 or ACER3 or SIRT1 or SIRT5 or OARD1 or ACY3 or MACROD1 or NAAA or SIRT3 or NTAQ1 or NTAN1 or MACROD2 or SIRT7
   Evidence: PMID 11669511, 8898873 Closed in the default model.